One subsystem of SRR22360822_bin.19 (ParkinsonLab/Chicken_microbiome), a genome-scale metabolic model of an organism or community that the file does not name: 4 reactions and 4 genes.

1. N2-Acetyl-L-ornithine:2-oxoglutarate aminotransferase, EC 2.6.1.11, 2.6.1.69
   2-Oxoglutarate + N-Acetylornithine ⇌ L-Glutamate + 2-Acetamido-5-oxopentanoate  (cytosol)
   Genes: k141_154753_11212_10052
   KEGG R02283; MetaNetX MNXR95388

2. Acetyl-CoA:L-glutamate N-acetyltransferase, EC 2.3.1.1
   Acetyl-CoA + L-Glutamate → H+ + CoA + N-Acetyl-L-glutamate  (cytosol)
   Genes: k141_40103_3235_4407
   KEGG R00259; MetaNetX MNXR95259

3. ATP:N-acetyl-L-glutamate 5-phosphotransferase, EC 2.7.2.8
   ATP + N-Acetyl-L-glutamate ⇌ ADP + n-acetylglutamyl-phosphate  (cytosol)
   Genes: k141_154753_11910_11248
   KEGG R02649; MetaNetX MNXR95256

4. N-acetyl-L-glutamate-5-semialdehyde:NADP+ 5-oxidoreductase (phosphrylating), EC 1.2.1.38
   Phosphate + NADP + 2-Acetamido-5-oxopentanoate ⇌ H+ + NADPH + n-acetylglutamyl-phosphate  (cytosol)
   Genes: k141_40103_2215_3135
   KEGG R03443; MetaNetX MNXR95530

Subsystem: L-ornithine biosynthesis I